One subsystem of SRR9275277.asm1 (Gibbons-Lab/2021_microbiome_course_data), a genome-scale metabolic model of an organism or community that the file does not name: 21 reactions and 27 genes.
The model file names no subsystems; reactions are grouped by the subsystem or pathway that their identifiers have in BiGG, VMH, KEGG or MetaCyc, so a group may be only a fragment of its pathway.

reaction | equation | compartment | EC | gene rule | PMID
3-deoxy-D-arabino-heptulosonate 7-phosphate synthetase | D-Erythrose 4-phosphate + H2O + Phosphoenolpyruvate => 2-Dehydro-3-deoxy-D-arabino-heptonate 7-phosphate + Phosphate | cytosol | 2.5.1.54 | k141_15_11 | -
3-dehydroquinate synthase | 2-Dehydro-3-deoxy-D-arabino-heptonate 7-phosphate => 3-Dehydroquinate + Phosphate | cytosol | 4.2.3.4 | k141_64_4 | -
3-dehydroquinate dehydratase, irreversible | 3-Dehydroquinate => 3-Dehydroshikimate + H2O | cytosol | 4.2.1.10 | k141_11_12 or k141_16_18 or k141_64_4 | -
Shikimate dehydrogenase | 3-Dehydroshikimate + H+ + Nicotinamide adenine dinucleotide phosphate - reduced <=> Nicotinamide adenine dinucleotide phosphate + Shikimate | cytosol | 1.1.1.25, 1.1.1.282 | k141_64_165 or k141_64_4 | -
Shikimate kinase | ATP + Shikimate => ADP + H+ + Shikimate 5-phosphate | cytosol | 2.7.1.71 | k141_64_4 or k141_69_98 | -
3-phosphoshikimate 1-carboxyvinyltransferase | Phosphoenolpyruvate + Shikimate 5-phosphate <=> 5-O-(1-Carboxyvinyl)-3-phosphoshikimate + Phosphate | cytosol | 2.5.1.19 | k141_51_149 or k141_64_4 | -
Chorismate synthase | 5-O-(1-Carboxyvinyl)-3-phosphoshikimate => Chorismate + Phosphate | cytosol | 4.2.3.5 | k141_10_30 | -
Anthranilate synthase | Chorismate + L-Glutamine => Anthranilate + L-Glutamate + H+ + Pyruvate | cytosol | 4.1.3.27 | k141_66_147 or k141_66_148 or k141_66_149 or (k141_66_147 and k141_66_148) or (k141_66_147 and k141_66_149) | -
Anthranilate phosphoribosyltransferase | Anthranilate + 5-Phospho-alpha-D-ribose 1-diphosphate => Diphosphate + N-(5-Phospho-D-ribosyl)anthranilate | cytosol | 2.4.2.18 | k141_66_147 or k141_66_149 | -
Phosphoribosylanthranilate isomerase (irreversible) | N-(5-Phospho-D-ribosyl)anthranilate => 1-(2-Carboxyphenylamino)-1-deoxy-D-ribulose 5-phosphate | cytosol | 5.3.1.24 | k141_60_137 or k141_66_151 | -
Indole-3-glycerol-phosphate synthase | 1-(2-Carboxyphenylamino)-1-deoxy-D-ribulose 5-phosphate + H+ => C'-(3-Indolyl)-glycerol 3-phosphate + CO2 + H2O | cytosol | 4.1.1.48 | k141_66_148 or k141_66_150 or k141_66_151 | -
Tryptophan synthase (indoleglycerol phosphate) | C'-(3-Indolyl)-glycerol 3-phosphate + L-Serine => Glyceraldehyde 3-phosphate + H2O + L-Tryptophan | cytosol | 4.2.1.20 | k141_66_146 or k141_66_152 or (k141_43_74 and k141_66_152) or (k141_66_146 and k141_66_152) or (k141_43_74 and k141_66_146 and k141_66_152) | -
Tryptophanase (L-tryptophan) | H2O + L-Tryptophan <=> Indole + Ammonium + Pyruvate | cytosol | 4.1.99.1 | k141_31_108 | -
Tryptophan synthase (indole) | Indole + L-Serine => H2O + L-Tryptophan | cytosol | 4.2.1.122, 4.2.1.20 | k141_43_74 or k141_66_146 or (k141_66_146 and k141_66_152) | -
Tryptophan synthase (indoleglycerol phosphate) | C'-(3-Indolyl)-glycerol 3-phosphate => Glyceraldehyde 3-phosphate + Indole | cytosol | 4.1.2.8, 4.2.1.20 | k141_66_146 or k141_66_152 or (k141_66_146 and k141_66_152) | -
Phenylalanine transaminase | 2-Oxoglutarate + L-Phenylalanine <=> L-Glutamate + Phenylpyruvate | cytosol | 2.6.1.1, 2.6.1.5, 2.6.1.57, 2.6.1.9 | k141_16_32 or k141_39_128 or k141_44_34 or k141_45_63 or k141_64_125 or (k141_39_156 and k141_60_60) | -
Tyrosine transaminase | 2-Oxoglutarate + L-Tyrosine <=> 3-(4-Hydroxyphenyl)pyruvate + L-Glutamate | cytosol | 2.6.1.1, 2.6.1.5, 2.6.1.57, 2.6.1.9 | k141_16_32 or k141_39_128 or k141_44_34 or k141_45_63 or k141_64_125 or (k141_39_156 and k141_60_60) | -
Tyrosine transaminase  irreversible | 3-(4-Hydroxyphenyl)pyruvate + L-Glutamate => 2-Oxoglutarate + L-Tyrosine | cytosol | 2.6.1.1, 2.6.1.5, 2.6.1.57, 2.6.1.9 | k141_16_32 or k141_45_63 | -
Chorismate mutase | Chorismate => Prephenate | cytosol | 5.4.99.5 | k141_15_10 or k141_15_11 or k141_15_13 | -
Prephenate dehydrogenase | Nicotinamide adenine dinucleotide + Prephenate => 3-(4-Hydroxyphenyl)pyruvate + CO2 + Nicotinamide adenine dinucleotide - reduced | cytosol | 1.3.1.12 | k141_15_10 | -
Prephenate dehydratase | H+ + Prephenate => CO2 + H2O + Phenylpyruvate | cytosol | 4.2.1.51, 4.2.1.91 | k141_15_13 | -

Subsystem: Tyrosine, Tryptophan, and Phenylalanine Metabolism